Parageobacillus thermoglucosidasius NCIMB 11955 genome-scale model (HaijiaoShi/BIM): 00740 - Riboflavin metabolism
Organism: Parageobacillus thermoglucosidasius
15 reactions and 17 genes.

1. FAD nucleotidohydrolase (FADDP), EC 3.6.1.18
   H2O + FAD -> AMP + FMN + H+  (cytosol)
   Genes: G_RTMO03749

2. ATP:FMN adenylyltransferase (AFAT), EC 2.7.7.2
   ATP + FMN -> Pyrophosphate + FAD  (cytosol)
   Genes: G_RTMO04541 or G_RTMO01896

3. FMNH2:NAD+ oxidoreductase (FMNRx), EC 1.5.1.41, 1.5.1.42, 1.5.1.36, 1.5.1.39, 1.5.1.-
   NADH + FMN + H+ -> NAD+ + flavin  (cytosol)
   Genes: G_RTMO02726 or G_RTMO02458 or G_RTMO04489 or G_RTMO03268 or G_RTMO00252

4. 5,6-dimethylbenzimidazole synthase (BLUB), EC 1.13.11.79
   flavin + Oxygen -> Dimethylbenzimidazole + D-Erythrose + H+ + dialurate  (cytosol)
   Genes: G_RTMO06173

5. FMNH2:NADP+ oxidoreductase (FLDO), EC 1.5.1.38, 1.5.1.39
   NADPH + FMN + H+ -> NADP+ + flavin  (cytosol)
   Genes: G_RTMO02726 or G_RTMO02458 or G_RTMO04489 or G_RTMO03268 or G_RTMO00252

6. GTP 7,8-8,9-dihydrolase (diphosphate-forming) (GTPCII2), EC 3.5.4.25
   3 H2O + GTP -> Pyrophosphate + Formate + 2,5-Diamino-6-(5'-phosphoribosylamino)-4-pyrimidineone + 2 H+  (cytosol)
   Genes: G_RTMO01075

7. 2,5-Diamino-6-hydroxy-4-(5-phosphoribosylamino)-pyrimidine 2-aminohydrolase (DHPPDA2), EC 3.5.4.26
   H2O + 2,5-Diamino-6-(5'-phosphoribosylamino)-4-pyrimidineone + H+ -> Ammonium + 5-Amino-6-(5'-phosphoribosylamino)uracil  (cytosol)
   Genes: G_RTMO01077

8. 5-amino-6-(5-phosphoribitylamino)uracil:NADP+ 1-oxidoreductase (APRAUR), EC 1.1.1.193
   NADPH + 5-Amino-6-(5'-phosphoribosylamino)uracil + H+ -> NADP+ + 5-Amino-6-(5'-phosphoribitylamino)uracil  (cytosol)
   Genes: G_RTMO01077

9. Pyrimidine phosphatase (PMDPHT), EC 3.1.3.104
   H2O + 5-Amino-6-(5'-phosphoribitylamino)uracil -> H+ + Orthophosphate + 4-(1-D-Ribitylamino)-5-amino-2,6-dihydroxypyrimidine  (cytosol)
   Genes: G_RTMO01959 or G_RTMO05107

10. 5-amino-6-(D-ribitylamino)uracil butanedionetransferase (DLDLBT), EC 2.5.1.78
   3,4-Dihydroxy-2-butanone + 4-(1-D-Ribitylamino)-5-amino-2,6-dihydroxypyrimidine -> 2 H2O + H+ + Orthophosphate + 6,7-Dimethyl-8-(1-D-ribityl)lumazine  (cytosol)
   Genes: G_RTMO12345

11. 6,7-Dimethyl-8-(1-D-ribityl)lumazine:6,7-dimethyl-8-(1-D-ribityl)lumazine 2,3-butanediyltransferase (RBFSb), EC 2.5.1.9
   2 6,7-Dimethyl-8-(1-D-ribityl)lumazine -> Riboflavin + 4-(1-D-Ribitylamino)-5-amino-2,6-dihydroxypyrimidine  (cytosol)
   Genes: G_RTMO01076 or G_RTMO01074

12. ATP:riboflavin 5-phosphotransferase (RBFK), EC 2.7.1.26
   ATP + Riboflavin -> FMN + ADP  (cytosol)
   Genes: G_RTMO04541 or G_RTMO01896

13. Deamino-NAD+ nucleotidohydrolase (DNADDP), EC 3.6.1.9, 3.6.1.22
   H2O + Deamino-NAD+ -> AMP + Nicotinate ribonucleotide + H+  (cytosol)
   Genes: G_RTMO03749

14. D-ribulose 5-phosphate formate-lyase (L-3,4-dihydroxybutan-2-one 4-phosphate-forming) (DB4PS), EC 4.1.99.12
   D-Ribulose 5-phosphate -> 3,4-Dihydroxy-2-butanone + Formate + H+  (cytosol)
   Genes: G_RTMO01075

15. Flavin reductase (FADRx), EC 1.5.1.37, 1.5.1.36, 1.5.1.45
   FAD + NADH + H+ -> NAD+ + FADH2  (cytosol)
   Genes: G_RTMO06052

Genes: G_RTMO01076, G_RTMO01074, G_RTMO03749, G_RTMO04541, G_RTMO01896, G_RTMO01075, G_RTMO01077, G_RTMO12345, G_RTMO02726, G_RTMO02458, G_RTMO04489, G_RTMO03268, G_RTMO00252, G_RTMO01959, G_RTMO05107, G_RTMO06052, G_RTMO06173